# Cardiolipin Biosynthesis CL(12:0/i-16:0/a-25:0/a-25:0) (SMP0194290)

Organism: Homo sapiens
Category: Metabolite Pathway / Metabolic

## Summary
Cardiolipin (CL) is an important component of the inner mitochondrial membrane where it constitutes about 20% of the total lipid composition. It is essential for the optimal function of numerous enzymes that are involved in mitochondrial energy metabolism (Wikipedia). Cardiolipin biosynthesis occurs mainly in the mitochondria, but there also exists an alternative synthesis route for CDP-diacylglycerol that takes place in the endoplasmic reticulum. This second route may supplement this pathway. All membrane-localized enzymes are coloured dark green in the image. First, dihydroxyacetone phosphate (or glycerone phosphate) from glycolysis is used by the cytosolic enzyme glycerol-3-phosphate dehydrogenase [NAD(+)] to synthesize sn-glycerol 3-phosphate. Second, the mitochondrial outer membrane enzyme glycerol-3-phosphate acyltransferase esterifies an acyl-group to the sn-1 position of sn-glycerol 3-phosphate to form 1-acyl-sn-glycerol 3-phosphate (lysophosphatidic acid or LPA). Third, the enzyme 1-acyl-sn-glycerol-3-phosphate acyltransferase converts LPA into phosphatidic acid (PA or 1,2-diacyl-sn-glycerol 3-phosphate) by esterifying an acyl-group to the sn-2 position of the glycerol backbone. PA is then transferred to the inner mitochondrial membrane to continue cardiolipin synthesis. Fourth, magnesium-dependent phosphatidate cytidylyltransferase catalyzes the conversion of PA into CDP-diacylglycerol. Fifth, CDP-diacylglycerol--glycerol-3-phosphate 3-phosphatidyltransferase synthesizes phosphatidylglycerophosphate (PGP). Sixth, phosphatidylglycerophosphatase and protein-tyrosine phosphatase dephosphorylates PGP to form phosphatidylglycerol (PG). Last, cardiolipin synthase catalyzes the synthesis of cardiolipin by transferring a phosphatidyl group from a second CDP-diacylglycerol to PG. It requires a divalent metal cation cofactor.

## Proteins
Glycerol-3-phosphate dehydrogenase [NAD(+)], cytoplasmic (GPD1, P21695); 1-Acyl-sn-glycerol-3-phosphate acyltransferase epsilon (AGPAT5, Q9NUQ2); Phosphatidate cytidylyltransferase 2 (CDS2, O95674); CDP-diacylglycerol--glycerol-3-phosphate 3-phosphatidyltransferase, mitochondrial (PGS1, Q32NB8); Phosphatidylglycerophosphatase and protein-tyrosine phosphatase 1 (PTPMT1, Q8WUK0); Cardiolipin synthase (CRLS1, Q9UJA2); Glycerol-3-phosphate acyltransferase

## Genes in the diagram
GPAM

## Metabolites
CDP-DG(a-25:0/a-25:0); Coenzyme A; Cytidine monophosphate; Cytidine triphosphate; Dihydroxyacetone phosphate; Glycerol 3-phosphate; Hydrogen Ion; Isohexadecanoyl-CoA; Lauroyl-CoA; LysoPA(12:0/0:0); NAD; NADH; PG(16:0/16:0); Phosphate; Pyrophosphate; Water

## Reactions among these elements
1. Dihydroxyacetone phosphate + NADH => Glycerol 3-phosphate + NAD; enzyme: Glycerol-3-phosphate dehydrogenase [NAD(+)], cytoplasmic (GPD1)
2. Lauroyl-CoA + Glycerol 3-phosphate => Coenzyme A + LysoPA(12:0/0:0); enzyme: Glycerol-3-phosphate acyltransferase (GPAM), glycerol-3-phosphate acyltransferase

## References
PMID 16678169, PMID 21173190, PMID 22409430, PMID 18238778, PMID 16460752, PMID 24549054, PMID 7772607, PMID 14702039, PMID 17974005